One subsystem of 761 (emmaatlls/git_repository_emma), a genome-scale metabolic model of an organism or community that the file does not name: 5 reactions and 3 genes.
The model file names no subsystems; reactions are grouped by the subsystem or pathway that their identifiers have in BiGG, VMH, KEGG or MetaCyc, so a group may be only a fragment of its pathway.

- Adenosyl-cobyric acid + 1-Aminopropan-2-ol + ATP => Adenosyl cobinamide + ADP + H+ + Phosphate in the cytosol. Adenosylcobinamide-phosphate synthase (EC 6.3.1.10), encoded by CMKDEE_01672 and CMKDEE_01673.
- Adenosyl-cobyric acid + D-1-Aminopropan-2-ol O-phosphate + ATP => Adenosyl cobinamide phosphate + ADP + H+ + Phosphate in the cytosol. Adenosylcobinamide-phosphate synthase (EC 6.3.1.10), encoded by CMKDEE_01672 and CMKDEE_01673.
- 4-Amino-5-hydroxymethyl-2-methylpyrimidine + CTP => 4-Amino-2-methyl-5-phosphomethylpyrimidine + CDP + H+ in the cytosol. Hydroxymethylpyrimidine kinase (CTP), encoded by CMKDEE_03545.
- 4-Amino-5-hydroxymethyl-2-methylpyrimidine + UTP => 4-Amino-2-methyl-5-phosphomethylpyrimidine + H+ + UDP in the cytosol. Hydroxymethylpyrimidine kinase (UTP), encoded by CMKDEE_03545.
- 4-Amino-5-hydroxymethyl-2-methylpyrimidine + GTP => 4-Amino-2-methyl-5-phosphomethylpyrimidine + GDP + H+ in the cytosol. Hydroxymethylpyrimidine kinase (GTP), encoded by CMKDEE_03545.

Subsystem: Vitamins and Cofactor Biosynthesis